Amino acids and related molecules in an organism or community that the file does not name
Subsystem of YK0002 (franciscozorrilla/melanie_screen_GEMs), a genome-scale metabolic model of an organism or community that the file does not name. It holds 14 reactions and 12 genes.
The model file names no subsystems; reactions are grouped by the subsystem or pathway that their identifiers have in BiGG, VMH, KEGG or MetaCyc, so a group may be only a fragment of its pathway.

1. Acetylornithine deacetylase, EC 3.5.1.14, 3.5.1.16
   N2-Acetyl-L-ornithine + H2O -> Acetate + L Ornithine  (cytosol)

2. N6 acetyl LL 2 6 diaminoheptanedioate amidohydrolase
   H2O + N6 Acetyl LL 2 6 diaminopimelate <-> LL-2,6-Diaminoheptanedioate + Acetate  (cytosol)
   Genes: NZ_CP030105_1_1586

3. Ornithine transacetylase, EC 2.3.1.35
   N2-Acetyl-L-ornithine + L-Glutamate <-> N-Acetyl-L-glutamate + L Ornithine  (cytosol)
   Genes: NZ_CP030105_1_113

4. Tetrahydrodipicolinate acetyltransferase, EC 2.3.1.-, 2.3.1.89
   Acetyl-CoA + H2O + 2,3,4,5-Tetrahydrodipicolinate -> Coenzyme A + N Acetyl L 2 amino 6 oxopimelate  (cytosol)
   Genes: NZ_CP030105_1_1587

5. Acetyl L L diaminopimelate aminotransferase
   L-Glutamate + N Acetyl L 2 amino 6 oxopimelate -> 2-Oxoglutarate + N6 Acetyl LL 2 6 diaminopimelate  (cytosol)
   Genes: NZ_CP030105_1_688

6. Imidazole glycerol 3 phosphate synthase, EC 2.4.2.-, 4.1.3.-, 4.3.2.
   L-Glutamine + 5-[(5-phospho-1-deoxyribulos-1-ylamino)methylideneamino]-1-(5-phosphoribosyl)imidazole-4-carboxamide -> 5-Amino-1-(5-Phospho-D-ribosyl)imidazole-4-carboxamide + D-erythro-1-(Imidazol-4-yl)glycerol 3-phosphate + L-Glutamate + 2 H+  (cytosol)
   Genes: NZ_CP030105_1_1760

7. Histidinol phosphate transaminase, EC 2.6.1.9
   L-Glutamate + 3-(Imidazol-4-yl)-2-oxopropyl phosphate -> 2-Oxoglutarate + H+ + L-Histidinol phosphate  (cytosol)
   Genes: NZ_CP030105_1_1757 or NZ_CP030105_1_1762

8. L methionine R oxide reductase  trdrd
   Reduced thioredoxin + L methionine R oxide -> H2O + L-Methionine + Oxidized thioredoxin  (cytosol)

9. L methionine S oxide reductase  H2O2
   Hydrogen peroxide + L-Methionine -> H2O + L Methionine S oxide  (cytosol)
   Genes: NZ_CP030105_1_1243

10. L methionine S oxide reductase  trdrd, EC 1.8.4.13, 1.8.4.14
   Reduced thioredoxin + L Methionine S oxide -> H2O + L-Methionine + Oxidized thioredoxin  (cytosol)
   Genes: NZ_CP030105_1_1243

11. Phosphoribosyl AMP cyclohydrolase, EC 3.5.4.19
   H+ + H2O + 1-(5-Phosphoribosyl)-AMP -> 1-(5-Phosphoribosyl)-5-[(5-phosphoribosylamino)methylideneamino]imidazole-4-carboxamide  (cytosol)
   Genes: NZ_CP030105_1_1759

12. O succinylhomoserine lyase  methanethiol, EC 4.2.99.9
   O-Succinyl-L-homoserine + Methanethiol -> H+ + L-Methionine + Succinate  (cytosol)
   Genes: NZ_CP030105_1_1818

13. Tryptophanase  L cysteine, EC 4.4.1.1, 4.4.1.28, 4.4.1.8
   L-Cysteine + H2O -> H+ + Hydrogen sulfide + Ammonium + Pyruvate  (cytosol)
   Genes: NZ_CP030105_1_2887

14. 2 keto 4 methylthiobutyrate transamination
   L-Aspartate + 2-keto-4-methylthiobutyrate -> L-Methionine + Oxaloacetate  (cytosol)
   Genes: NZ_CP030105_1_2966

Genes: NZ_CP030105_1_1586, NZ_CP030105_1_1587, NZ_CP030105_1_688, NZ_CP030105_1_1757, NZ_CP030105_1_1762, NZ_CP030105_1_1760, NZ_CP030105_1_1243, NZ_CP030105_1_113, NZ_CP030105_1_1759, NZ_CP030105_1_1818, NZ_CP030105_1_2887, NZ_CP030105_1_2966